77635.0 (lanl/friendlyNets): Alanine, aspartate and glutamate metabolism
Organism: Bifidobacterium subtile
16 reactions and 24 genes.
The model file names no subsystems; reactions are grouped by the subsystem or pathway that their identifiers have in BiGG, VMH, KEGG or MetaCyc, so a group may be only a fragment of its pathway.

1. L-Alanine:glyoxylate aminotransferase, EC 2.6.1.44
   Glyoxalate + L-Alanine <-> Pyruvate + Glycine  (cytosol)
   Genes: QOL36275.1

2. L-Alanine:2-oxoglutarate aminotransferase, EC 2.6.1.2
   2-Oxoglutarate + L-Alanine <-> Pyruvate + L-Glutamate  (cytosol)
   Genes: QOL37149.1

3. L-glutamine:D-fructose-6-phosphate isomerase (deaminating), EC 2.6.1.16
   L-Glutamine + D-fructose-6-phosphate <-> L-Glutamate + D-Glucosamine phosphate  (cytosol)
   Genes: QOL36835.1

4. 4-Aminobutanoate:2-oxoglutarate aminotransferase, EC 2.6.1.19
   GABA + 2-Oxoglutarate <-> 4-Oxobutanoate + L-Glutamate  (cytosol)
   Genes: QOL36351.1

5. L-Glutamate:ammonia ligase (ADP-forming), EC 6.3.1.2
   ATP + NH3 + L-Glutamate -> ADP + Phosphate + L-Glutamine + H+  (cytosol)
   Genes: QOL37404.1 or QOL36976.1

6. L-aspartate:L-glutamine amido-ligase (AMP-forming), EC 6.3.5.4
   L-Glutamine + H2O + ATP + L-Aspartate -> L-Asparagine + PPi + AMP + L-Glutamate + 2 H+  (cytosol)
   Genes: QOL36863.1

7. L-Glutamate:NADP+ oxidoreductase (deaminating), EC 1.4.1.3, 1.4.1.4
   H2O + NADP + L-Glutamate <-> NADPH + NH3 + 2-Oxoglutarate + H+  (cytosol)
   Genes: QOL37422.1 or QOL36293.1 or QOL37421.1

8. L-Aspartate:2-oxoglutarate aminotransferase, EC 2.6.1.1
   2-Oxoglutarate + L-Aspartate <-> L-Glutamate + Oxaloacetate  (cytosol)
   Genes: QOL36231.1 or QOL36372.1 or QOL36003.1 or QOL37678.1 or QOL36632.1

9. L-Glutamate:NADP+ oxidoreductase (transaminating), EC 1.4.1.13
   NADP + 2 L-Glutamate <-> NADPH + 2-Oxoglutarate + L-Glutamine + H+  (cytosol)
   Genes: QOL37421.1 and QOL37422.1

10. L-Glutamine amidohydrolase, EC 3.5.1.2, 3.5.1.38, 6.3.5.4
   H2O + L-Glutamine -> NH3 + L-Glutamate  (cytosol)
   Genes: QOL37099.1 or QOL37098.1 or QOL35756.1

11. Succinate-semialdehyde:NAD+ oxidoreductase, EC 1.2.1.16, 1.2.1.24
   H2O + NAD + 4-Oxobutanoate -> NADH + Succinate + 2 H+  (cytosol)
   Genes: QOL36807.1

12. aspartate racemase, EC 5.1.1.13
   L-Aspartate <-> D-Aspartate  (cytosol)
   Genes: QOL37059.1

13. Carbon-dioxide:ammonia ligase (ADP-forming,carbamate-phosphorylating), EC 6.3.4.16, 6.3.4.16-
   H2O + 2 ATP + CO2 + NH3 -> Carbamoylphosphate + 2 ADP + Phosphate + 3 H+  (cytosol)
   Genes: QOL35563.1

14. L-Citrulline:L-aspartate ligase (AMP-forming), EC 6.3.4.5
   Citrulline + ATP + L-Aspartate -> PPi + AMP + 2 H+ + L-Argininosuccinate  (cytosol)
   Genes: QOL37389.1

15. 2-(Nomega-L-arginino)succinate arginine-lyase (fumarate-forming), EC 4.3.2.1
   L-Argininosuccinate <-> L-Arginine + Fumarate  (cytosol)
   Genes: QOL37388.1

16. L-Aspartate ammonia-lyase, EC 3.5.1.38, 4.3.1.1
   L-Aspartate <-> NH3 + Fumarate  (cytosol)
   Genes: QOL37487.1